Glyoxylate and dicarboxylate metabolism in Abyssicoccus albus
Subsystem of 1817405.5 (emmamglass/ProbioticsAndWomensHealth), a genome-scale metabolic model of Abyssicoccus albus. It holds 6 reactions and 14 genes.
The model file names no subsystems; reactions are grouped by the subsystem or pathway that their identifiers have in BiGG, VMH, KEGG or MetaCyc, so a group may be only a fragment of its pathway.
Gene identifiers with a prefix, such as sbac:BVH56_02735, appear to be sequence matches in KEGG and can belong to other species.

reaction | equation | compartment | EC | gene rule | PMID
Formyltetrahydrofolate Hydrolase | H2O + 10-Formyltetrahydrofolate <=> Formate + H+ + Tetrahydrofolate | cytosol | 3.5.1.10 | sbac:BVH56_02735 | -
Aminomethyltransferase | Glycine + Tetrahydrofolate + NAD <=> NADH + CO2 + NH3 + 5-10-Methylenetetrahydrofolate | cytosol | 1.4.4.2, 1.8.1.4, 2.1.2.10 | sbac:BVH56_03780 or sbac:BVH56_03785 or sbac:BVH56_02905 or sbac:BVH56_03775 or tte:TTE1674 or sbac:BVH56_06840 or myt:MYE_01795 | -
CAT | 2 H2O2 => 2 H2O + O2 | cytosol | 1.11.1.21, 1.11.1.6 | sbac:BVH56_01640 or rsa:RSal33209_0845 | -
Phosphoglycolate Phosphatase, Glyoxysomal | 2-Phosphoglycolate + H2O => Phosphate + Glycolate | cytosol | 3.1.3.18 | sbac:BVH56_07845 | -
(S)-2-Hydroxy-Acid Oxidase | Glycolate + O2 => H2O2 + Glyoxalate | cytosol | 1.1.3.15 | puf:UFO1_2772 or dpr:Despr_1963 | -
Glycolate dehydrogenase (NAD) | NAD + Glycolate <=> NADH + Glyoxalate + H+ | cytosol | 1.1.1.26, 1.1.1.29, 1.1.99.14 | sbac:BVH56_06710 | -

Genes: sbac:BVH56_03780, sbac:BVH56_03785, sbac:BVH56_02905, sbac:BVH56_03775, tte:TTE1674, sbac:BVH56_06840, myt:MYE_01795, sbac:BVH56_02735, puf:UFO1_2772, dpr:Despr_1963, sbac:BVH56_01640, rsa:RSal33209_0845, sbac:BVH56_06710, sbac:BVH56_07845